One subsystem of Faecalibacterium_SEED_model (itsamit/Type-2-diabetes), a genome-scale metabolic model of an organism or community that the file does not name: 4 reactions and 3 genes.
The model file names no subsystems; reactions are grouped by the subsystem or pathway that their identifiers have in BiGG, VMH, KEGG or MetaCyc, so a group may be only a fragment of its pathway.

reaction | equation | compartment | EC | gene rule | PMID
L-3-Aminobutyryl-CoA ammonia-lyase | L-3-Aminobutyryl-CoA <=> NH3 + H+ + Crotonyl-CoA | cytosol_0 | 4.3.1.14 | fig|6666666.1102738.peg.1461 | -
6-Amino-2-oxohexanoate cyclation | 2-Oxo-6-aminocaproate => H2O + H+ + delta1-Piperideine-2-carboxylate | cytosol_0 | - | unknown gene | -
N2 D 1 carboxylethyl L lysine NADP plus oxidoreductase L lysine forming | H2O + NADP + Lysopine <=> NADPH + Pyruvate + L-Lysine + H+ | cytosol_0 | 1.5.1.16 | fig|6666666.1102738.peg.330 | -
L lysine carboxy lyase cadaverine forming | L-Lysine + H+ => CO2 + Cadaverine | cytosol_0 | 4.1.1.18 | fig|6666666.1102738.peg.1392 | -

Subsystem: Lysine degradation